Transport, Outer Membrane in an organism or community that the file does not name
Subsystem of bin_101 (hariszaf/microbetag), a genome-scale metabolic model of an organism or community that the file does not name. It holds 8 reactions.
The model file names no subsystems; reactions are grouped by the subsystem or pathway that their identifiers have in BiGG, VMH, KEGG or MetaCyc, so a group may be only a fragment of its pathway.

reaction | equation | compartment | EC | gene rule | PMID
Co transport via diffusion (extracellular to periplasm) | Carbon monoxide [extracellular space] <=> Carbon monoxide [periplasm] | several | - | none (spontaneous) | -
Ferric-dicitrate transport via ton system (extracellular) | Fe(III)dicitrate [extracellular space] + H+ [periplasm] => Fe(III)dicitrate [periplasm] + H+ [cytosol] | several | - | - | -
Salmochelin S4 Fe III transport via ton system extracellular | H+ [periplasm] + Salmochelin-S4-Fe-III [extracellular space] => H+ [cytosol] + Salmochelin-S4-Fe-III [periplasm] | several | - | - | -
Boundary reactions, extracellular space, both ways: 3-Oxoadipate; Glutarate; Bicarbonate.
Boundary reactions, periplasm, both ways: 3 hydroxydecanoic acid; 3 Hydroxy 4Z decenic acid.